KBase model GCF_000255535.1: Peptidoglycan biosynthesis
Organism: Rahnella aquatilis HX2
7 reactions and 4 genes.
The model file names no subsystems; reactions are grouped by the subsystem or pathway that their identifiers have in BiGG, VMH, KEGG or MetaCyc, so a group may be only a fragment of its pathway.

1. Undecaprenyl-diphosphate phosphohydrolase (rxn03901_c0), EC 3.6.1.27
   H2O + Bactoprenyl diphosphate => Phosphate + 2 H+ + Undecaprenylphosphate  (cytosol)
   Genes: Q7S_RS02830

2. UDPMurAc(oyl-L-Ala-D-gamma-Glu-L-Lys-D-Ala-D-Ala):undecaprenyl-phosphate phospho-N-acetylmuramoyl-pentapeptide-transferase (rxn03903_c0), EC 2.7.8.13
   Undecaprenylphosphate + UDPMurAc(oyl-L-Ala-D-gamma-Glu-L-Lys-D-Ala-D-Ala) <=> UMP + MurAc(oyl-L-Ala-D-gamma-Glu-L-Lys-D-Ala-D-Ala)-diphospho- undecaprenol  (cytosol)
   Genes: Q7S_RS18840

3. UDP-N-acetylmuramoyl-L-alanyl-gamma-D-glutamyl-meso-2,6-diaminopimeloyl-D-alanyl-D-alanine:undecaprenyl-phosphate phospho-N-acetylmuramoyl-pentapeptide-transferase (rxn03904_c0), EC 2.7.8.13
   Undecaprenylphosphate + UDP-N-acetylmuramoyl-L-alanyl-D-glutamyl-6-carboxy-L-lysyl-D-alanyl- D-alanine <=> UMP + Undecaprenyl-diphospho-N-acetylmuramoyl-L-alanyl-D-glutamyl-meso-2-6-diaminopimeloyl-D-alanyl-D-alanine  (cytosol)
   Genes: Q7S_RS18840

4. UDP-N-acetyl-D-glucosamine:undecaprenyl-diphospho-N-acetylmuramoyl-L-alanyl-gamma-D-glutamyl-meso-2,6-diaminopimeloyl-D-alanyl-D-alanine 4-beta-N-acetylglucosaminlytransferase (rxn03408_c0), EC 2.4.1.227
   UDP-N-acetylglucosamine + Undecaprenyl-diphospho-N-acetylmuramoyl-L-alanyl-D-glutamyl-meso-2-6-diaminopimeloyl-D-alanyl-D-alanine <=> UDP + Undecaprenyl-diphospho-N-acetylmuramoyl--N-acetylglucosamine-L-ala-D-glu-meso-2-6-diaminopimeloyl-D-ala-D-ala  (cytosol)
   Genes: Q7S_RS18825

5. Undecaprenyl-diphospho-N-acetylmuramoyl-(N-acetylglucosamine)- (rxn03409_c0), EC 6.3.1.2
   ATP + NH3 + Undecaprenyl-diphospho-N-acetylmuramoyl--N-acetylglucosamine-L-ala-D-glu-meso-2-6-diaminopimeloyl-D-ala-D-ala => ADP + Phosphate + H+ + Undecaprenyl-diphospho-N-acetylmuramoyl-(N-acetylglucosamine)-L-alanyl-D-glutaminyl-meso-2,6-diaminopimeloyl-D-alanyl-D-alanine  (cytosol)
   Genes: Q7S_RS22185

6. UDP-N-acetyl-D-glucosamine:N-acetyl-alpha-D-muramyl(oyl-L-Ala-gamma-D-Glu-L-Lys-D-Ala-D-Ala)-diphosphoundecaprenol 4-beta-N-acetylglucosaminlytransferase (rxn03933_c0), EC 2.4.1.227
   UDP-N-acetylglucosamine + MurAc(oyl-L-Ala-D-gamma-Glu-L-Lys-D-Ala-D-Ala)-diphospho- undecaprenol <=> UDP + Undecaprenyl-diphospho-N-acetylmuramoyl-(N-acetylglucosamine)-L-alanyl-gamma-D-glutamyl-L-lysyl-D-alanyl-D-alanine  (cytosol)
   Genes: Q7S_RS18825

7. Undecaprenyl-diphospho-N-acetylmuramoyl-(N-acetylglucosamine)-L-alanyl-gamma-D-glutamyl-L-lysyl-D-alanyl-D-alanine:ammonia ligase (ADP-forming) (rxn03407_c0), EC 6.3.5.-
   ATP + NH3 + Undecaprenyl-diphospho-N-acetylmuramoyl-(N-acetylglucosamine)-L-alanyl-gamma-D-glutamyl-L-lysyl-D-alanyl-D-alanine => ADP + Phosphate + H+ + Undecaprenyl-diphospho-N-acetylmuramoyl-(N-acetylglucosamine)-L-alanyl-D-isoglutaminyl-L-lysyl-D-alanyl-D-alanine  (cytosol)
   Genes: Q7S_RS22185

Genes: Q7S_RS18825, Q7S_RS18840, Q7S_RS22185, Q7S_RS02830